Riboflavin metabolism in Lacticaseibacillus rhamnosus
Subsystem of Lactobacillus rhamnosus strain R19-3 (Tjmoutinho/Lactobacillus), a genome-scale metabolic model of Lacticaseibacillus rhamnosus. It holds 3 reactions and 2 genes.
The model file names no subsystems; reactions are grouped by the subsystem or pathway that their identifiers have in BiGG, VMH, KEGG or MetaCyc, so a group may be only a fragment of its pathway.

reaction | equation | compartment | EC | gene rule | PMID
rxn00392_c: ATP:riboflavin 5'-phosphotransferase | ATP + Riboflavin ⇌ ADP + FMN + H+ | cytosol | 2.7.1.26 | 47715_._137_._peg_._982 and 47715_._137_._peg_._982 | -
rxn00122_c: ATP:FMN adenylyltransferase | ATP + FMN → PPi + FAD | cytosol | 2.7.7.2 | 47715_._137_._peg_._982 and 47715_._137_._peg_._982 | -
rxn02475_c: 2,5-Diamino-6-hydroxy-4-(5-phosphoribosylamino)-pyrimidine 2-aminohydrolase | H2O + H+ + 2,5-Diamino-6-(5'-phosphoribosylamino)-4-pyrimidineone → NH3 + 5-Amino-6--5-phosphoribosylaminouracil | cytosol | 3.5.4.26 | 47715_._137_._peg_._2611 | -